One subsystem of AGORA 1.03 Bifidobacterium catenulatum DSM 16992, a genome-scale metabolic model of Bifidobacterium catenulatum DSM 16992: 8 reactions and 5 genes.

1. D-Fructose 1-Phosphate D-Glyceraldehyde-3-Phosphate-Lyase, EC 4.1.2.13
   D-Fructose 1-phosphate <-> Dihydroxyacetone phosphate + D-Glyceraldehyde  (cytosol)
   Genes: 566552.4.peg.78

2. L-fuculose 1-phosphate aldolase, EC 4.1.2.17
   L-Fuculose 1-phosphate <-> Dihydroxyacetone phosphate + (S)-lactaldehyde  (cytosol)

3. L-fucose isomerase, EC 5.3.1.3
   L-fucose <-> L-fuculose  (cytosol)

4. L-fuculokinase, EC 2.7.1.51
   ATP + L-fuculose -> ADP + L-Fuculose 1-phosphate + H+  (cytosol)

5. D-Sorbitol Dehydrogenase (D-Fructose Producing), EC 1.1.1.14, 1.1.1.15
   NAD+ + D-glucitol -> D-Fructose + H+ + NADH  (cytosol)
   Genes: 566552.4.peg.1345

6. Hexokinase (D-Fructose:ATP), EC 2.7.1.1, 2.7.1.4
   ATP + D-Fructose -> ADP + D-Fructose 6-phosphate + H+  (cytosol)
   Genes: 566552.4.peg.389

7. D-Fructose-6-phosphate D-erythrose-4-phosphate-lyase
   D-Fructose 6-phosphate + phosphate -> Acetyl phosphate + D-Erythrose 4-phosphate + H2O  (cytosol)
   Genes: 566552.4.peg.860

8. xylose isomerase, EC 5.3.1.5
   D-glucose <-> D-Fructose  (cytosol)
   Genes: 566552.4.peg.1156

Genes: 566552.4.peg.860, 566552.4.peg.78, 566552.4.peg.389, 566552.4.peg.1345, 566552.4.peg.1156

Subsystem: Fructose and mannose metabolism